pyrimidine deoxyribonucleotides de novo biosynthesis IV in an organism or community that the file does not name
Subsystem of ec042 (PaulineGHG/aucomana), a genome-scale metabolic model of an organism or community that the file does not name. It holds 6 reactions and 14 genes.

reaction | equation | compartment | EC | gene rule | PMID
RXN-12195: CTP diphosphohydrolase | H2O + CTP → CDP + H+ + phosphate | cytosol | - | EC042_3161 | -
CDPREDUCT-RXN: ribonucleoside-diphosphate reductase 1 | CDP + a reduced thioredoxin → dCDP + an oxidized thioredoxin + H2O | cytosol | - | (EC042_2873) or (EC042_2874) or (EC042_2474) or (EC042_2475) or (EC042_2982) | -
DCDPKIN-RXN: ATP:nucleoside-diphosphate phosphatransferase | dCDP + ATP → dCTP + ADP | cytosol | - | predicted_LF82_1474_vs_FN554766.1;predicted_SF2564_vs_FN554766.1;predicted_EcHS_A2669_vs_FN554766.1;predicted_c3041_vs_FN554766.1;predicted_ECIAI1_2570_vs_FN554766.1;predicted_UTI89_C2840_vs_FN554766.1 | -
THYMIDYLATESYN-RXN: thymidylate synthase | a 5,10-methylenetetrahydrofolate + dUMP → dTMP + a 7,8-dihydrofolate | cytosol | - | (EC042_3024) or (EC042_4226) | -
DTMPKI-RXN: Thymidylate kinase | ATP + dTMP → ADP + dTDP | cytosol | - | (EC042_1168) or (EC042_1112) or (EC042_1146 and EC042_0271) or (EC042_1167) | -
DTDPKIN-RXN: ATP:nucleoside-diphosphate phosphatransferase | dTDP + ATP → dTTP + ADP | cytosol | - | predicted_LF82_1474_vs_FN554766.1;predicted_SF2564_vs_FN554766.1;predicted_EcHS_A2669_vs_FN554766.1;predicted_c3041_vs_FN554766.1;predicted_ECIAI1_2570_vs_FN554766.1;predicted_UTI89_C2840_vs_FN554766.1 | -

Genes: EC042_2873, EC042_2874, EC042_2474, EC042_2475, EC042_2982, predicted_LF82_1474_vs_FN554766.1;predicted_SF2564_vs_FN554766.1;predicted_EcHS_A2669_vs_FN554766.1;predicted_c3041_vs_FN554766.1;predicted_ECIAI1_2570_vs_FN554766.1;predicted_UTI89_C2840_vs_FN554766.1, EC042_1168, EC042_1112, EC042_1146, EC042_0271, EC042_1167, EC042_3161, EC042_3024, EC042_4226